Threonine and Lysine Metabolism in an organism or community that the file does not name
Subsystem of NT5051 (franciscozorrilla/melanie_screen_GEMs), a genome-scale metabolic model of an organism or community that the file does not name. It holds 14 reactions and 12 genes.
The model file names no subsystems; reactions are grouped by the subsystem or pathway that their identifiers have in BiGG, VMH, KEGG or MetaCyc, so a group may be only a fragment of its pathway.

- L-Aspartate + ATP ⇌ 4-Phospho-L-aspartate + ADP in the cytosol. Aspartate kinase (EC 2.7.2.4), encoded by NZ_JAHOKL010000001_1_76 or NZ_JAHOKL010000008_1_78.
- L-Aspartate 4-semialdehyde + Nicotinamide adenine dinucleotide phosphate + Phosphate ⇌ 4-Phospho-L-aspartate + H+ + Nicotinamide adenine dinucleotide phosphate - reduced in the cytosol. Aspartate-semialdehyde dehydrogenase (EC 1.2.1.11), encoded by NZ_JAHOKL010000002_1_207.
- L-Allo-threonine + Nicotinamide adenine dinucleotide phosphate ⇌ L-2-Amino-3-oxobutanoate + H+ + Nicotinamide adenine dinucleotide phosphate - reduced in the cytosol. L-allo-threonine dehydrogenase (EC 1.1.1.381), encoded by NZ_JAHOKL010000004_1_6.
- L-Homoserine + Nicotinamide adenine dinucleotide phosphate ⇌ L-Aspartate 4-semialdehyde + H+ + Nicotinamide adenine dinucleotide phosphate - reduced in the cytosol. Homoserine dehydrogenase (NADPH) (EC 1.1.1.3), encoded by NZ_JAHOKL010000008_1_78.
- L-Aspartate 4-semialdehyde + Pyruvate → 2,3-Dihydrodipicolinate + H+ + 2 H2O in the cytosol. Dihydrodipicolinate synthase, encoded by NZ_JAHOKL010000003_1_205 or NZ_JAHOKL010000013_1_25.
- 2,3-Dihydrodipicolinate + H+ + Nicotinamide adenine dinucleotide phosphate - reduced → Nicotinamide adenine dinucleotide phosphate + 2,3,4,5-Tetrahydrodipicolinate in the cytosol. Dihydrodipicolinate reductase (NADPH) (EC 1.3.1.26), encoded by NZ_JAHOKL010000002_1_367.
- H2O + Succinyl-CoA + 2,3,4,5-Tetrahydrodipicolinate → Coenzyme A + N-Succinyl-2-L-amino-6-oxoheptanedioate in the cytosol. Tetrahydrodipicolinate succinylase (EC 2.3.1.117), no gene assigned.
- 2-Oxoglutarate + N-Succinyl-LL-2,6-diaminoheptanedioate ⇌ L-Glutamate + N-Succinyl-2-L-amino-6-oxoheptanedioate in the cytosol. Succinyldiaminopimelate transaminase (EC 2.6.1.17), encoded by NZ_JAHOKL010000006_1_44.
- ATP + L-Homoserine → ADP + H+ + O-Phospho-L-homoserine in the cytosol. Homoserine kinase (EC 2.7.1.39), no gene assigned.
- H2O + O-Phospho-L-homoserine → Phosphate + L-Threonine in the cytosol. Threonine synthase (EC 4.2.3.1), encoded by NZ_JAHOKL010000008_1_80.
- H2O + L-Threonine O-3-phosphate → Phosphate + L-Threonine in the periplasm. Phospho-L-threonine phosphatase (periplasmic) (EC 3.1.3), no gene assigned.
- H2O + N-Succinyl-LL-2,6-diaminoheptanedioate → LL-2,6-Diaminoheptanedioate + Succinate in the cytosol. Succinyl-diaminopimelate desuccinylase (EC 3.5.1.18), encoded by NZ_JAHOKL010000002_1_255.
- LL-2,6-Diaminoheptanedioate ⇌ Meso-2,6-Diaminoheptanedioate in the cytosol. Diaminopimelate epimerase (EC 5.1.1.7), encoded by NZ_JAHOKL010000016_1_17.
- Meso-2,6-Diaminoheptanedioate + H+ → CO2 + L-Lysine in the cytosol. Diaminopimelate decarboxylase (EC 4.1.1.20), encoded by NZ_JAHOKL010000001_1_75.

Genes: NZ_JAHOKL010000002_1_207, NZ_JAHOKL010000001_1_76, NZ_JAHOKL010000008_1_78, NZ_JAHOKL010000004_1_6, NZ_JAHOKL010000001_1_75, NZ_JAHOKL010000016_1_17, NZ_JAHOKL010000002_1_367, NZ_JAHOKL010000003_1_205, NZ_JAHOKL010000013_1_25, NZ_JAHOKL010000002_1_255, NZ_JAHOKL010000006_1_44, NZ_JAHOKL010000008_1_80